Tryptophan metabolism in Parabacteroides merdae CL03T12C32
Subsystem of AGORA2 Parabacteroides merdae CL03T12C32, a genome-scale metabolic model of Parabacteroides merdae CL03T12C32, version 2.01. It holds 14 reactions and 16 genes.
Reactions are grouped by the subsystem they have in other AGORA2 strains.

1. 3-Hydroxykynurenamine Decarboxy-Lyase (3HXKYNDCL), EC 1.1.1.59
   3-hydroxy-L-kynurenine + H+ -> 3-Hydroxykynurenamine + CO2  (cytoplasm)
   Genes: WP_005643729.1

2. 2-Aminomuconate Reductase (AMCOXO), EC 1.5.1.-
   2-aminomuconate(2-) + H2O + H+ + NADPH -> 2-oxoadipate(2-) + NADP+ + Ammonium  (cytoplasm)
   Genes: pruA [WP_005637034.1]
   KEGG R01938; MetaNetX MNXR95807

3. anthranilate synthase (ANS), EC 4.1.3.27
   chorismate + L-glutamine -> anthranilate + L-glutamate + H+ + Pyruvate  (cytoplasm)
   Genes: 999420.3.3616_1.peg or 999420.3.3617_2.peg
   MetaNetX MNXR32743

4. anthranilate phosphoribosyltransferase (ANPRT), EC 2.4.2.18
   anthranilate + 5-Phospho-alpha-D-ribose 1-diphosphate -> Diphosphate + N-(5-Phospho-D-ribosyl)anthranilate  (cytoplasm)
   Genes: 999420.3.3618_5.peg
   MetaNetX MNXR68365

5. phosphoribosylanthranilate isomerase (PRAI), EC 5.3.1.24
   N-(5-Phospho-D-ribosyl)anthranilate <-> 1-(2-Carboxyphenylamino)-1-deoxy-D-ribulose 5-phosphate  (cytoplasm)
   Genes: 999420.3.3620_6.peg
   MetaNetX MNXR4422

6. indole-3-glycerol-phosphate synthase (IGPS), EC 4.1.1.48
   1-(2-Carboxyphenylamino)-1-deoxy-D-ribulose 5-phosphate + H+ -> C-(3-Indolyl)-glycerol 3-phosphate + CO2 + H2O  (cytoplasm)
   Genes: 999420.3.3619_9.peg
   MetaNetX MNXR3091

7. tryptophan synthase (indoleglycerol phosphate) (TRPS1), EC 4.2.1.20
   C-(3-Indolyl)-glycerol 3-phosphate + L-serine -> Glyceraldehyde 3-phosphate + H2O + L-tryptophan  (cytoplasm)
   Genes: 999420.3.3615_11.peg or 999420.3.3621_10.peg
   MetaNetX MNXR7565

8. (1S,2R)-1-C-(indol-3-yl)glycerol 3-phosphate (TRPS3r), EC 4.2.1.20
   C-(3-Indolyl)-glycerol 3-phosphate <-> Glyceraldehyde 3-phosphate + Indole  (cytoplasm)
   Genes: HMPREF1060_RS17325 and HMPREF1060_RS17355
   MetaNetX MNXR9546

9. tryptophan synthase (indole) (TRPS2), EC 4.2.1.122, 4.2.1.20
   Indole + L-serine -> H2O + L-tryptophan  (cytoplasm)
   Genes: HMPREF1060_RS17325 and HMPREF1060_RS17355

10. anthranilate synthase 2 (ANS2), EC 4.1.3.27
   chorismate + Ammonium -> anthranilate + H2O + H+ + Pyruvate  (cytoplasm)
   Genes: HMPREF1060_RS17330 and HMPREF1060_RS17335
   MetaNetX MNXR81688

11. 5-(2-Formylethyl)-4,6-dihydroxypicolinate: NADP+ Oxidoreductase (FEDHPNTOR)
   5-(beta-Formylethyl)-4,6-dihydroxypicolinate + H2O + NADP+ <-> 5-(beta-Carboxyethyl)-4,6-dihydroxypicolinate + 2 H+ + NADPH  (cytoplasm)
   Genes: HMPREF1060_RS08280 or WP_005644794.1

12. 5-(2-Formylethyl)-4,6-dihydroxypicolinate: NAD+ Oxidoreductase (FEDHPOR)
   5-(beta-Formylethyl)-4,6-dihydroxypicolinate + H2O + NAD+ <-> 5-(beta-Carboxyethyl)-4,6-dihydroxypicolinate + 2 H+ + NADH  (cytoplasm)
   Genes: HMPREF1060_RS08280 or WP_005644794.1

13. 3-Hydroxyanthranilate carboxylyase (HACL)
   3-hydroxyanthranilate <-> 2-Aminophenol + CO2  (cytoplasm)
   Genes: WP_005643729.1

14. Picolinic Acid Decarboxylase (PCLAD), EC 4.1.1.45
   cis,cis-2-amino-3-(3-oxoprop-1-enyl)but-2-enedioate + H+ -> 2-aminomuconate 6-semialdehyde(1-) + CO2  (cytoplasm)
   Genes: WP_005645418.1
   Rhea 16560; KEGG R04323; MetaNetX MNXR102410